Citrate cycle (TCA cycle) in Saccharomyces cerevisiae S288C
Subsystem of The Consensus Genome-Scale Metabolic Model of Yeast (hongzhonglu/digital_cell_course), a genome-scale metabolic model of Saccharomyces cerevisiae S288C. It holds 17 reactions and 23 genes.

1. citrate to cis-aconitate(3-), cytoplasmic, EC 4.2.1.3
   citrate <-> cis-aconitate + H2O  (cytoplasm)
   Genes: ACO1
   Evidence: PMID 15975908
   KEGG R01325; MetaNetX MNXR95386

2. cis-aconitate(3-) to isocitrate, EC 4.2.1.3
   cis-aconitate + H2O <-> isocitrate  (cytoplasm)
   Genes: ACO1
   Evidence: PMID 15975908
   KEGG R01900; MetaNetX MNXR95387

3. fumarase, cytoplasmic, EC 4.2.1.2
   fumarate + H2O <-> (S)-malate  (cytoplasm)
   Genes: FUM1
   Evidence: PMID 11585823, 20231875
   KEGG R01082; MetaNetX MNXR99705

4. malate dehydrogenase, cytoplasmic, EC 1.1.1.37
   (S)-malate + NAD <-> H+ + NADH + oxaloacetate  (cytoplasm)
   Genes: MDH2
   Evidence: PMID 11914276
   KEGG R00342; MetaNetX MNXR101439

5. malate dehydrogenase, peroxisomal, EC 1.1.1.37
   (S)-malate + NAD <-> H+ + NADH + oxaloacetate  (peroxisome)
   Genes: MDH3
   Evidence: PMID 9175438
   KEGG R00342; MetaNetX MNXR101439

6. citrate synthase, peroxisomal, EC 2.3.3.16
   acetyl-CoA + H2O + oxaloacetate -> citrate + CoA + H+  (peroxisome)
   Genes: CIT2
   Evidence: PMID 10587442
   KEGG R00351; MetaNetX MNXR96920

7. cis-aconitate(3-) to isocitrate, EC 4.2.1.3
   cis-aconitate + H2O <-> isocitrate  (mitochondrion)
   Genes: ACO1
   Evidence: PMID 21623372
   KEGG R01900; MetaNetX MNXR95387

8. isocitrate dehydrogenase (NAD+), EC 1.1.1.41
   isocitrate + NAD -> 2-oxoglutarate + CO2 + NADH  (mitochondrion)
   Genes: IDH1 and IDH2
   Evidence: PMID 1644826
   KEGG R00709; MetaNetX MNXR100782

9. oxoglutarate dehydrogenase (lipoamide), EC 1.2.4.2, 1.8.1.4, 2.3.1.61
   2-oxoglutarate + H+ + lipoamide -> CO2 + S(8)-succinyldihydrolipoamide  (mitochondrion)
   Genes: (KGD2 and LPD1 and KGD1 and KGD4) or (KGD2 and LPD1 and KGD1)
   Evidence: PMID 10224250
   KEGG R01700; MetaNetX MNXR95657

10. oxoglutarate dehydrogenase (dihydrolipoamide S-succinyltransferase), EC 1.2.4.2, 1.8.1.4, 2.3.1.61
   CoA + S(8)-succinyldihydrolipoamide -> dihydrolipoamide + succinyl-CoA  (mitochondrion)
   Genes: (KGD2 and LPD1 and KGD1 and KGD4) or (KGD2 and LPD1 and KGD1)
   Evidence: PMID 2178788
   KEGG R02570; MetaNetX MNXR95656

11. succinate-CoA ligase (ADP-forming), EC 6.2.1.5
   ADP + phosphate + succinyl-CoA -> ATP + CoA + succinate  (mitochondrion)
   Genes: LSC2 and LSC1
   Evidence: PMID 9874242
   KEGG R00405; MetaNetX MNXR104635

12. succinate dehydrogenase (ubiquinone-6), EC 1.3.5.1
   succinate + ubiquinone-6 <-> fumarate + ubiquinol-6  (mitochondrion)
   Genes: (SDH4 and SDH9 and SDH3 and SDH2) or (SDH4 and SDH3 and SDH1 and SDH2) or (SHH4 and SDH9 and SDH3 and SDH2)
   Evidence: PMID 9929002
   MetaNetX MNXR104627

13. fumarase, EC 4.2.1.2
   fumarate + H2O <-> (S)-malate  (mitochondrion)
   Genes: FUM1
   Evidence: PMID 9627400
   KEGG R01082; MetaNetX MNXR99705

14. malate dehydrogenase, EC 1.1.1.37
   (S)-malate + NAD <-> H+ + NADH + oxaloacetate  (mitochondrion)
   Genes: MDH1
   Evidence: PMID 9175438
   KEGG R00342; MetaNetX MNXR101439

15. citrate synthase, EC 2.3.3.1
   acetyl-CoA + H2O + oxaloacetate -> citrate + CoA + H+  (mitochondrion)
   Genes: CIT1 or CIT3
   Evidence: PMID 9140965
   KEGG R00351; MetaNetX MNXR96920

16. citrate to cis-aconitate(3-), EC 4.2.1.3
   citrate <-> cis-aconitate + H2O  (mitochondrion)
   Genes: ACO1
   Evidence: PMID 21623372
   KEGG R01325; MetaNetX MNXR95386

17. isocitrate dehydrogenase, EC 1.1.1.42
   isocitrate + NADP(+) -> 2-oxoglutarate + CO2 + NADPH  (mitochondrion)
   Genes: IDP1
   Evidence: PMID 1989987, 8099357
   KEGG R00267; MetaNetX MNXR100781